Drug metabolism in Mus musculus (part 9 of 11)
Subsystem of Pre-synaptic neuron GSMM (SchroederLabWSU/ecMMU1868-TPS), a genome-scale metabolic model of Mus musculus. It holds 1421 reactions and 65 genes.

1144. Efflux of AM1-cyclosporine into bile
   AM1 (cyclosporine) [cytoplasm] + ATP [cytoplasm] + H2O [cytoplasm] -> ADP [cytoplasm] + AM1 (cyclosporine) [extracellular] + H+ [cytoplasm] + Orthophosphate [cytoplasm]

1145. Oxidation of cyclosporine to AM1 in hepatocytes
   cyclosporine [endoplasmic_reticulum] + H+ [endoplasmic_reticulum] + NADPH [endoplasmic_reticulum] + Oxygen [endoplasmic_reticulum] + 0.526455 prot_Q3UW87 [cytoplasm] -> AM1 (cyclosporine) [endoplasmic_reticulum] + H2O [endoplasmic_reticulum] + NADP+ [endoplasmic_reticulum]
   Genes: Cyp3a13

1146. Oxidation of cyclosporine to AM1 in hepatocytes
   cyclosporine [endoplasmic_reticulum] + H+ [endoplasmic_reticulum] + NADPH [endoplasmic_reticulum] + Oxygen [endoplasmic_reticulum] + 0.357375 prot_Q2KHL4 [cytoplasm] -> AM1 (cyclosporine) [endoplasmic_reticulum] + H2O [endoplasmic_reticulum] + NADP+ [endoplasmic_reticulum]
   Genes: Cyp3a16

1147. Oxidation of cyclosporine to AM1 in hepatocytes
   cyclosporine [endoplasmic_reticulum] + H+ [endoplasmic_reticulum] + NADPH [endoplasmic_reticulum] + Oxygen [endoplasmic_reticulum] + 3.34191 prot_Q9EQW4 [cytoplasm] -> AM1 (cyclosporine) [endoplasmic_reticulum] + H2O [endoplasmic_reticulum] + NADP+ [endoplasmic_reticulum]
   Genes: Cyp3a44

1148. Oxidation of cyclosporine to AM1 in hepatocytes
   cyclosporine [endoplasmic_reticulum] + H+ [endoplasmic_reticulum] + NADPH [endoplasmic_reticulum] + Oxygen [endoplasmic_reticulum] + 0.304686 prot_Q3UEN8 [cytoplasm] -> AM1 (cyclosporine) [endoplasmic_reticulum] + H2O [endoplasmic_reticulum] + NADP+ [endoplasmic_reticulum]
   Genes: Cyp3a11

1149. Oxidation of cyclosporine to AM1 in hepatocytes
   cyclosporine [endoplasmic_reticulum] + H+ [endoplasmic_reticulum] + NADPH [endoplasmic_reticulum] + Oxygen [endoplasmic_reticulum] + 0.228801 prot_A0A0G2JE14 [cytoplasm] -> AM1 (cyclosporine) [endoplasmic_reticulum] + H2O [endoplasmic_reticulum] + NADP+ [endoplasmic_reticulum]
   Genes: Cyp3a59

1150. Oxidation of cyclosporine to AM1 in hepatocytes
   cyclosporine [endoplasmic_reticulum] + H+ [endoplasmic_reticulum] + NADPH [endoplasmic_reticulum] + Oxygen [endoplasmic_reticulum] + 1.23229 prot_D3YYZ0 [cytoplasm] -> AM1 (cyclosporine) [endoplasmic_reticulum] + H2O [endoplasmic_reticulum] + NADP+ [endoplasmic_reticulum]
   Genes: Cyp3a57

1151. Oxidation of cyclosporine to AM1 in hepatocytes
   cyclosporine [endoplasmic_reticulum] + H+ [endoplasmic_reticulum] + NADPH [endoplasmic_reticulum] + Oxygen [endoplasmic_reticulum] + 0.224103 prot_Q9JMA7 [cytoplasm] -> AM1 (cyclosporine) [endoplasmic_reticulum] + H2O [endoplasmic_reticulum] + NADP+ [endoplasmic_reticulum]
   Genes: Cyp3a41b

1152. Oxidation of cyclosporine to AM1 in hepatocytes
   cyclosporine [endoplasmic_reticulum] + H+ [endoplasmic_reticulum] + NADPH [endoplasmic_reticulum] + Oxygen [endoplasmic_reticulum] + 0.131597 prot_Q9JMA7 [cytoplasm] -> AM1 (cyclosporine) [endoplasmic_reticulum] + H2O [endoplasmic_reticulum] + NADP+ [endoplasmic_reticulum]
   Genes: Cyp3a41a

1153. Oxidation of cyclosporine to AM9 in hepatocytes
   cyclosporine [endoplasmic_reticulum] + H+ [endoplasmic_reticulum] + NADPH [endoplasmic_reticulum] + Oxygen [endoplasmic_reticulum] + 0.13059 prot_D3Z707 [cytoplasm] -> AM9 (cyclosporine) [endoplasmic_reticulum] + H2O [endoplasmic_reticulum] + NADP+ [endoplasmic_reticulum]
   Genes: Cyp3a25

1154. AM9CSAitr
   AM9 (cyclosporine) [endoplasmic_reticulum] -> AM9 (cyclosporine) [cytoplasm]

1155. AM9CSAitr (reversible)
   AM9 (cyclosporine) [cytoplasm] -> AM9 (cyclosporine) [endoplasmic_reticulum]

1156. Efflux of AM9-cyclosporine into bile
   AM9 (cyclosporine) [cytoplasm] + ATP [cytoplasm] + H2O [cytoplasm] -> ADP [cytoplasm] + AM9 (cyclosporine) [extracellular] + H+ [cytoplasm] + Orthophosphate [cytoplasm]

1157. Efflux of AM9 (cyclosporine) into portal blood (reversible)
   AM9 (cyclosporine) [extracellular] -> AM9 (cyclosporine) [cytoplasm]

1158. Efflux of AM9 (cyclosporine) into portal blood
   AM9 (cyclosporine) [cytoplasm] -> AM9 (cyclosporine) [extracellular]

1159. Oxidation of cyclosporine to AM9 in hepatocytes
   cyclosporine [endoplasmic_reticulum] + H+ [endoplasmic_reticulum] + NADPH [endoplasmic_reticulum] + Oxygen [endoplasmic_reticulum] + 0.526455 prot_Q3UW87 [cytoplasm] -> AM9 (cyclosporine) [endoplasmic_reticulum] + H2O [endoplasmic_reticulum] + NADP+ [endoplasmic_reticulum]
   Genes: Cyp3a13

1160. Oxidation of cyclosporine to AM9 in hepatocytes
   cyclosporine [endoplasmic_reticulum] + H+ [endoplasmic_reticulum] + NADPH [endoplasmic_reticulum] + Oxygen [endoplasmic_reticulum] + 0.357375 prot_Q2KHL4 [cytoplasm] -> AM9 (cyclosporine) [endoplasmic_reticulum] + H2O [endoplasmic_reticulum] + NADP+ [endoplasmic_reticulum]
   Genes: Cyp3a16

1161. Oxidation of cyclosporine to AM9 in hepatocytes
   cyclosporine [endoplasmic_reticulum] + H+ [endoplasmic_reticulum] + NADPH [endoplasmic_reticulum] + Oxygen [endoplasmic_reticulum] + 3.34191 prot_Q9EQW4 [cytoplasm] -> AM9 (cyclosporine) [endoplasmic_reticulum] + H2O [endoplasmic_reticulum] + NADP+ [endoplasmic_reticulum]
   Genes: Cyp3a44

1162. Oxidation of cyclosporine to AM9 in hepatocytes
   cyclosporine [endoplasmic_reticulum] + H+ [endoplasmic_reticulum] + NADPH [endoplasmic_reticulum] + Oxygen [endoplasmic_reticulum] + 0.304686 prot_Q3UEN8 [cytoplasm] -> AM9 (cyclosporine) [endoplasmic_reticulum] + H2O [endoplasmic_reticulum] + NADP+ [endoplasmic_reticulum]
   Genes: Cyp3a11

1163. Oxidation of cyclosporine to AM9 in hepatocytes
   cyclosporine [endoplasmic_reticulum] + H+ [endoplasmic_reticulum] + NADPH [endoplasmic_reticulum] + Oxygen [endoplasmic_reticulum] + 0.228801 prot_A0A0G2JE14 [cytoplasm] -> AM9 (cyclosporine) [endoplasmic_reticulum] + H2O [endoplasmic_reticulum] + NADP+ [endoplasmic_reticulum]
   Genes: Cyp3a59

1164. Oxidation of cyclosporine to AM9 in hepatocytes
   cyclosporine [endoplasmic_reticulum] + H+ [endoplasmic_reticulum] + NADPH [endoplasmic_reticulum] + Oxygen [endoplasmic_reticulum] + 1.23229 prot_D3YYZ0 [cytoplasm] -> AM9 (cyclosporine) [endoplasmic_reticulum] + H2O [endoplasmic_reticulum] + NADP+ [endoplasmic_reticulum]
   Genes: Cyp3a57

1165. Oxidation of cyclosporine to AM9 in hepatocytes
   cyclosporine [endoplasmic_reticulum] + H+ [endoplasmic_reticulum] + NADPH [endoplasmic_reticulum] + Oxygen [endoplasmic_reticulum] + 0.224103 prot_Q9JMA7 [cytoplasm] -> AM9 (cyclosporine) [endoplasmic_reticulum] + H2O [endoplasmic_reticulum] + NADP+ [endoplasmic_reticulum]
   Genes: Cyp3a41b

1166. Oxidation of cyclosporine to AM9 in hepatocytes
   cyclosporine [endoplasmic_reticulum] + H+ [endoplasmic_reticulum] + NADPH [endoplasmic_reticulum] + Oxygen [endoplasmic_reticulum] + 0.131597 prot_Q9JMA7 [cytoplasm] -> AM9 (cyclosporine) [endoplasmic_reticulum] + H2O [endoplasmic_reticulum] + NADP+ [endoplasmic_reticulum]
   Genes: Cyp3a41a

1167. Excretion of carboxy-gliclazide into bile
   ATP [cytoplasm] + carboxy-gliclazide [cytoplasm] + H2O [cytoplasm] -> ADP [cytoplasm] + carboxy-gliclazide [extracellular] + H+ [cytoplasm] + Orthophosphate [cytoplasm]

1168. Excretion of carboxy-gliclazide into hepatic vein (reversible)
   carboxy-gliclazide [extracellular] -> carboxy-gliclazide [cytoplasm]

1169. CRGLZitr (reversible)
   carboxy-gliclazide [cytoplasm] -> carboxy-gliclazide [endoplasmic_reticulum]

1170. CRGLZitr
   carboxy-gliclazide [endoplasmic_reticulum] -> carboxy-gliclazide [cytoplasm]

1171. Excretion of carboxy-gliclazide into hepatic vein
   carboxy-gliclazide [cytoplasm] -> carboxy-gliclazide [extracellular]

1172. Oxidation of methyl-hydroxy-gliclazide to carboxy-gliclazide in hepatocytes
   Methyl-hydroxy-gliclazide [endoplasmic_reticulum] + Oxygen [endoplasmic_reticulum] + 0.912804 prot_standard [cytoplasm] -> carboxy-gliclazide [endoplasmic_reticulum] + H2O [endoplasmic_reticulum] + H+ [endoplasmic_reticulum]

1173. CRVSM22itr
   cerivastatin-M22 [endoplasmic_reticulum] -> cerivastatin-M22 [cytoplasm]

1174. CRVSM22itr (reversible)
   cerivastatin-M22 [cytoplasm] -> cerivastatin-M22 [endoplasmic_reticulum]

1175. CRVSM31itr
   cerivastatin-M31 [cytoplasm] -> cerivastatin-M31 [endoplasmic_reticulum]

1176. CRVSM31itr (reversible)
   cerivastatin-M31 [endoplasmic_reticulum] -> cerivastatin-M31 [cytoplasm]

1177. Conjugation of cyclosporine with sulphate for excretion in hepatocytes
   cyclosporine + 3'-Phosphoadenylyl Sulfate + 0.912804 prot_standard -> cyclosporine-sulphate + H+ + Adenosine 3,5-Bismonophosphate  (cytoplasm)

1178. Efflux of cyclosporine-sulphate into bile
   ATP [cytoplasm] + cyclosporine-sulphate [cytoplasm] + H2O [cytoplasm] -> ADP [cytoplasm] + cyclosporine-sulphate [extracellular] + H+ [cytoplasm] + Orthophosphate [cytoplasm]

1179. Efflux of cyclosporine-sulphate into hepatic vein (reversible)
   cyclosporine-sulphate [extracellular] -> cyclosporine-sulphate [cytoplasm]

1180. Efflux of cyclosporine-sulphate into hepatic vein
   cyclosporine-sulphate [cytoplasm] -> cyclosporine-sulphate [extracellular]

1181. CSAitr
   cyclosporine [cytoplasm] -> cyclosporine [endoplasmic_reticulum]

1182. CSAitr (reversible)
   cyclosporine [endoplasmic_reticulum] -> cyclosporine [cytoplasm]

1183. Uptake of cyclosporine by the enterocytes (reversible)
   cyclosporine [cytoplasm] -> cyclosporine [extracellular]

1184. Uptake of cyclosporine by the enterocytes
   cyclosporine [extracellular] -> cyclosporine [cytoplasm]

1185. Efflux of cyclosporine by P-gp from the enterocytes into lumen
   ATP [cytoplasm] + cyclosporine [cytoplasm] + H2O [cytoplasm] + 630.135 prot_A0A0G2JF49 [cytoplasm] -> ADP [cytoplasm] + cyclosporine [extracellular] + H+ [cytoplasm] + Orthophosphate [cytoplasm]
   Genes: Abcb1b

1186. Acetylation of cysteine-conjugate-acetaminophen in hepatocytes
   Acetyl Coenzyme A + cysteine-conjugate-acetaminophen + 0.912804 prot_standard -> CoA + H+ + acetaminophen-mercapturate-conjugate/N-acetyl-cysteine-acetaminophen  (cytoplasm)

1187. Efflux of acetaminophen-mercapturate-conjugate from enterocytes into portal blood
   ATP [cytoplasm] + H2O [cytoplasm] + acetaminophen-mercapturate-conjugate/N-acetyl-cysteine-acetaminophen [cytoplasm] + 0.643202 prot_Q9CVX4 [cytoplasm] -> ADP [cytoplasm] + H+ [cytoplasm] + acetaminophen-mercapturate-conjugate/N-acetyl-cysteine-acetaminophen [extracellular] + Orthophosphate [cytoplasm]
   Genes: Abcc3

1188. Uptake of acetaminophen-mercapturate-conjugate by the hepatocytes
   ATP [cytoplasm] + H2O [cytoplasm] + acetaminophen-mercapturate-conjugate/N-acetyl-cysteine-acetaminophen [extracellular] + 0.643202 prot_Q9CVX4 [cytoplasm] -> ADP [cytoplasm] + H+ [cytoplasm] + acetaminophen-mercapturate-conjugate/N-acetyl-cysteine-acetaminophen [cytoplasm] + Orthophosphate [cytoplasm]
   Genes: Abcc3

1189. CYSACMPitr
   cysteine-conjugate-acetaminophen [endoplasmic_reticulum] -> cysteine-conjugate-acetaminophen [cytoplasm]

1190. CYSACMPitr (reversible)
   cysteine-conjugate-acetaminophen [cytoplasm] -> cysteine-conjugate-acetaminophen [endoplasmic_reticulum]

1191. Efflux of cysteine-conjugate-acetaminophen into hepatic vein
   ATP [cytoplasm] + cysteine-conjugate-acetaminophen [cytoplasm] + H2O [cytoplasm] -> ADP [cytoplasm] + cysteine-conjugate-acetaminophen [extracellular] + H+ [cytoplasm] + Orthophosphate [cytoplasm]

1192. Excretion of dehydro-gliclazide into bile
   ATP [cytoplasm] + dehydro-gliclazide [cytoplasm] + H2O [cytoplasm] -> ADP [cytoplasm] + dehydro-gliclazide [extracellular] + H+ [cytoplasm] + Orthophosphate [cytoplasm]

1193. Excretion of dehydro-gliclazide into hepatic vein (reversible)
   dehydro-gliclazide [extracellular] -> dehydro-gliclazide [cytoplasm]

1194. Excretion of dehydro-gliclazide into hepatic vein
   dehydro-gliclazide [cytoplasm] -> dehydro-gliclazide [extracellular]

1195. Dehydrogenation of gliclazide to dehydro-gliclazide in hepatocytes
   Gliclazide + NADP+ + 0.912804 prot_standard -> dehydro-gliclazide + H+ + NADPH  (cytoplasm)

1196. Glucuronidation of des-isopropyl-dihydro-fluvastatin-tetranor
   des-isopropyl-dihydro-fluvastatin-tetranor [endoplasmic_reticulum] + 0.912804 prot_standard [cytoplasm] + Uridine-5'-Diphosphate-Glucuronate [endoplasmic_reticulum] -> des-isopropyl-dihydro-fluvastatin-tetranor-glucuronide [endoplasmic_reticulum] + H+ [endoplasmic_reticulum] + Uridine Diphosphate [endoplasmic_reticulum]

1197. FVSTETGLUitr (reversible)
   des-isopropyl-dihydro-fluvastatin-tetranor-glucuronide [endoplasmic_reticulum] -> des-isopropyl-dihydro-fluvastatin-tetranor-glucuronide [cytoplasm]

1198. FVSTETGLUitr
   des-isopropyl-dihydro-fluvastatin-tetranor-glucuronide [cytoplasm] -> des-isopropyl-dihydro-fluvastatin-tetranor-glucuronide [endoplasmic_reticulum]

1199. Exit of des-isopropyl-dihydro-fluvastatin-tetranor-glucuronide into hepatic vein for excretion in urine
   des-isopropyl-dihydro-fluvastatin-tetranor-glucuronide [cytoplasm] -> des-isopropyl-dihydro-fluvastatin-tetranor-glucuronide [extracellular]

1200. Exit of des-isopropyl-dihydro-fluvastatin-tetranor-glucuronide into hepatic vein for excretion in urine (reversible)
   des-isopropyl-dihydro-fluvastatin-tetranor-glucuronide [extracellular] -> des-isopropyl-dihydro-fluvastatin-tetranor-glucuronide [cytoplasm]

1201. FVSTETitr
   des-isopropyl-dihydro-fluvastatin-tetranor [cytoplasm] -> des-isopropyl-dihydro-fluvastatin-tetranor [endoplasmic_reticulum]

1202. FVSTETitr (reversible)
   des-isopropyl-dihydro-fluvastatin-tetranor [endoplasmic_reticulum] -> des-isopropyl-dihydro-fluvastatin-tetranor [cytoplasm]

1203. Exit of des-isopropyl-dihydro-fluvastatin-tetranor into hepatic vein for excretion in urine
   des-isopropyl-dihydro-fluvastatin-tetranor [cytoplasm] -> des-isopropyl-dihydro-fluvastatin-tetranor [extracellular]

1204. Exit of des-isopropyl-dihydro-fluvastatin-tetranor into hepatic vein for excretion in urine (reversible)
   des-isopropyl-dihydro-fluvastatin-tetranor [extracellular] -> des-isopropyl-dihydro-fluvastatin-tetranor [cytoplasm]

1205. GLYitr
   Glycine [endoplasmic_reticulum] -> Glycine [cytoplasm]

1206. GLYitr (reversible)
   Glycine [cytoplasm] -> Glycine [endoplasmic_reticulum]

1207. Excretion of gliclazide into bile
   ATP [cytoplasm] + Gliclazide [cytoplasm] + H2O [cytoplasm] -> ADP [cytoplasm] + Gliclazide [extracellular] + H+ [cytoplasm] + Orthophosphate [cytoplasm]

1208. Uptake of gliclazide into enterocytes
   Gliclazide [extracellular] -> Gliclazide [cytoplasm]

1209. GLZitr
   Gliclazide [cytoplasm] -> Gliclazide [endoplasmic_reticulum]

1210. GLZitr (reversible)
   Gliclazide [endoplasmic_reticulum] -> Gliclazide [cytoplasm]

1211. Uptake of gliclazide into enterocytes (reversible)
   Gliclazide [cytoplasm] -> Gliclazide [extracellular]

1212. Oxidation of gliclazide to methyl-hydroxy-gliclazide in hepatocytes
   Gliclazide [endoplasmic_reticulum] + H+ [endoplasmic_reticulum] + NADPH [endoplasmic_reticulum] + Oxygen [endoplasmic_reticulum] + 288.067 prot_D6RJ25 [cytoplasm] -> H2O [endoplasmic_reticulum] + Methyl-hydroxy-gliclazide [endoplasmic_reticulum] + NADP+ [endoplasmic_reticulum]
   Genes: Cyp2c66

1213. MHGLZitr
   Methyl-hydroxy-gliclazide [endoplasmic_reticulum] -> Methyl-hydroxy-gliclazide [cytoplasm]

1214. Excretion of Methyl-hydroxy-gliclazide into bile
   ATP [cytoplasm] + H2O [cytoplasm] + Methyl-hydroxy-gliclazide [cytoplasm] -> ADP [cytoplasm] + H+ [cytoplasm] + Methyl-hydroxy-gliclazide [extracellular] + Orthophosphate [cytoplasm]

1215. Excretion of Methyl-hydroxy-gliclazide into hepatic vein (reversible)
   Methyl-hydroxy-gliclazide [extracellular] -> Methyl-hydroxy-gliclazide [cytoplasm]

1216. MHGLZitr (reversible)
   Methyl-hydroxy-gliclazide [cytoplasm] -> Methyl-hydroxy-gliclazide [endoplasmic_reticulum]

1217. Excretion of Methyl-hydroxy-gliclazide into hepatic vein
   Methyl-hydroxy-gliclazide [cytoplasm] -> Methyl-hydroxy-gliclazide [extracellular]

1218. Oxidation of gliclazide to methyl-hydroxy-gliclazide in hepatocytes
   Gliclazide [endoplasmic_reticulum] + H+ [endoplasmic_reticulum] + NADPH [endoplasmic_reticulum] + Oxygen [endoplasmic_reticulum] + 0.127567 prot_Q148B1 [cytoplasm] -> H2O [endoplasmic_reticulum] + Methyl-hydroxy-gliclazide [endoplasmic_reticulum] + NADP+ [endoplasmic_reticulum]
   Genes: Cyp2c65

1219. Oxidation of gliclazide to methyl-hydroxy-gliclazide in hepatocytes
   Gliclazide [endoplasmic_reticulum] + H+ [endoplasmic_reticulum] + NADPH [endoplasmic_reticulum] + Oxygen [endoplasmic_reticulum] + 0.127306 prot_Q9D816 [cytoplasm] -> H2O [endoplasmic_reticulum] + Methyl-hydroxy-gliclazide [endoplasmic_reticulum] + NADP+ [endoplasmic_reticulum]
   Genes: Cyp2c55

1220. Oxidation of gliclazide to methyl-hydroxy-gliclazide in hepatocytes
   Gliclazide [endoplasmic_reticulum] + H+ [endoplasmic_reticulum] + NADPH [endoplasmic_reticulum] + Oxygen [endoplasmic_reticulum] + 0.126443 prot_Q64458 [cytoplasm] -> H2O [endoplasmic_reticulum] + Methyl-hydroxy-gliclazide [endoplasmic_reticulum] + NADP+ [endoplasmic_reticulum]
   Genes: Cyp2c29

1221. Glucuronidation of thiomethyl-acetaminophen conjugate in hepatocytes
   0.912804 prot_standard [cytoplasm] + thiomethyl-conjugate-acetaminophen [endoplasmic_reticulum] + Uridine-5'-Diphosphate-Glucuronate [endoplasmic_reticulum] -> glucuronide-thiomethyl-acetaminophen conjugate [endoplasmic_reticulum] + H+ [endoplasmic_reticulum] + Uridine Diphosphate [endoplasmic_reticulum]

1222. GTACMPitr (reversible)
   glucuronide-thiomethyl-acetaminophen conjugate [endoplasmic_reticulum] -> glucuronide-thiomethyl-acetaminophen conjugate [cytoplasm]

1223. GTACMPitr
   glucuronide-thiomethyl-acetaminophen conjugate [cytoplasm] -> glucuronide-thiomethyl-acetaminophen conjugate [endoplasmic_reticulum]

1224. Efflux of glucuronide-thiomethyl-acetaminophen conjugate into hepatic vein
   ATP [cytoplasm] + glucuronide-thiomethyl-acetaminophen conjugate [cytoplasm] + H2O [cytoplasm] -> ADP [cytoplasm] + glucuronide-thiomethyl-acetaminophen conjugate [extracellular] + H+ [cytoplasm] + Orthophosphate [cytoplasm]

1225. IBUPGLUCitr
   ibuprofen acyl glucuronide [endoplasmic_reticulum] -> ibuprofen acyl glucuronide [cytoplasm]

1226. IBUPGLUCitr (reversible)
   ibuprofen acyl glucuronide [cytoplasm] -> ibuprofen acyl glucuronide [endoplasmic_reticulum]

1227. Uptake of ibuprofen acyl glucuronide into hepatocytes (reversible)
   ibuprofen acyl glucuronide [cytoplasm] -> ibuprofen acyl glucuronide [extracellular]

1228. Uptake of ibuprofen acyl glucuronide into hepatocytes
   ibuprofen acyl glucuronide [extracellular] -> ibuprofen acyl glucuronide [cytoplasm]

1229. Release of iboprofen acyl glucuronides into the portal blood
   ATP [cytoplasm] + H2O [cytoplasm] + ibuprofen acyl glucuronide [cytoplasm] -> ADP [cytoplasm] + H+ [cytoplasm] + ibuprofen acyl glucuronide [extracellular] + Orthophosphate [cytoplasm]

1230. Glucuronidation of ibuprofen in hepatocytes
   ibuprofen-S [endoplasmic_reticulum] + 0.0116948 prot_P70691 [cytoplasm] + Uridine-5'-Diphosphate-Glucuronate [endoplasmic_reticulum] -> ibuprofen acyl glucuronide [endoplasmic_reticulum] + Uridine Diphosphate [endoplasmic_reticulum]
   Genes: Ugt1a2

1231. Glucuronidation of ibuprofen in hepatocytes
   ibuprofen-S [endoplasmic_reticulum] + 0.0117232 prot_Q6XL46 [cytoplasm] + Uridine-5'-Diphosphate-Glucuronate [endoplasmic_reticulum] -> ibuprofen acyl glucuronide [endoplasmic_reticulum] + Uridine Diphosphate [endoplasmic_reticulum]
   Genes: Ugt1a9

1232. Glucuronidation of ibuprofen in hepatocytes
   ibuprofen-S [endoplasmic_reticulum] + 0.00440014 prot_D3Z7G0 [cytoplasm] + Uridine-5'-Diphosphate-Glucuronate [endoplasmic_reticulum] -> ibuprofen acyl glucuronide [endoplasmic_reticulum] + Uridine Diphosphate [endoplasmic_reticulum]
   Genes: Ugt1a10

1233. Glucuronidation of ibuprofen in hepatocytes
   ibuprofen-S [endoplasmic_reticulum] + 0.0117464 prot_Q3UEI8 [cytoplasm] + Uridine-5'-Diphosphate-Glucuronate [endoplasmic_reticulum] -> ibuprofen acyl glucuronide [endoplasmic_reticulum] + Uridine Diphosphate [endoplasmic_reticulum]
   Genes: Ugt2b35

1234. Glucuronidation of ibuprofen in hepatocytes
   ibuprofen-S [endoplasmic_reticulum] + 0.0113713 prot_B7ZP03 [cytoplasm] + Uridine-5'-Diphosphate-Glucuronate [endoplasmic_reticulum] -> ibuprofen acyl glucuronide [endoplasmic_reticulum] + Uridine Diphosphate [endoplasmic_reticulum]
   Genes: Ugt2b36

1235. Thioesterification of ibuprofen R in hepatocytes
   ATP + CoA + ibuprofen-R + 0.00151309 prot_A0A1B0GRS8 -> AMP + ibuprofen-CoA-R form + Diphosphate  (cytoplasm)
   Genes: Acsl1

1236. Chiral conversion of R to S form of iburpofen in hepatocytes
   ibuprofen-CoA-R form + 0.190221 prot_O09174 -> ibuprofen-CoA-S form  (cytoplasm)
   Genes: Amacr

1237. Chiral conversion of R to S form of iburpofen in hepatocytes (reversible)
   ibuprofen-CoA-S form + 0.190221 prot_O09174 -> ibuprofen-CoA-R form  (cytoplasm)
   Genes: Amacr

1238. Hydrolysis of ibuprofen-CoA in hepatocytes
   H2O + ibuprofen-CoA-S form + 0.154952 prot_Q6P2K2 -> CoA + H+ + ibuprofen-S  (cytoplasm)
   Genes: Acot2

1239. IBUP Sitr
   ibuprofen-S [cytoplasm] -> ibuprofen-S [endoplasmic_reticulum]

1240. Oxidation of S-ibuprofen to 1-hydroxy ibuprofen
   H+ [endoplasmic_reticulum] + ibuprofen-S [endoplasmic_reticulum] + NADPH [endoplasmic_reticulum] + Oxygen [endoplasmic_reticulum] + 288.067 prot_D6RJ25 [cytoplasm] -> 1-hydroxy S-ibuprofen [endoplasmic_reticulum] + H2O [endoplasmic_reticulum] + NADP+ [endoplasmic_reticulum]
   Genes: Cyp2c66

1241. Oxidation of S-ibuprofen to 1-hydroxy ibuprofen
   H+ [endoplasmic_reticulum] + ibuprofen-S [endoplasmic_reticulum] + NADPH [endoplasmic_reticulum] + Oxygen [endoplasmic_reticulum] + 0.127567 prot_Q148B1 [cytoplasm] -> 1-hydroxy S-ibuprofen [endoplasmic_reticulum] + H2O [endoplasmic_reticulum] + NADP+ [endoplasmic_reticulum]
   Genes: Cyp2c65

1242. Oxidation of S-ibuprofen to 2-hydroxy-ibuprofen in heaptocytes
   H+ [endoplasmic_reticulum] + ibuprofen-S [endoplasmic_reticulum] + NADPH [endoplasmic_reticulum] + Oxygen [endoplasmic_reticulum] + 288.067 prot_D6RJ25 [cytoplasm] -> 2-hydroxy-S-ibuprofen [endoplasmic_reticulum] + H2O [endoplasmic_reticulum] + NADP+ [endoplasmic_reticulum]
   Genes: Cyp2c66

1243. Oxidation of S-ibuprofen to 2-hydroxy-ibuprofen in heaptocytes
   H+ [endoplasmic_reticulum] + ibuprofen-S [endoplasmic_reticulum] + NADPH [endoplasmic_reticulum] + Oxygen [endoplasmic_reticulum] + 0.304686 prot_Q3UEN8 [cytoplasm] -> 2-hydroxy-S-ibuprofen [endoplasmic_reticulum] + H2O [endoplasmic_reticulum] + NADP+ [endoplasmic_reticulum]
   Genes: Cyp3a11

1244. Oxidation of S-ibuprofen to 2-hydroxy-ibuprofen in heaptocytes
   H+ [endoplasmic_reticulum] + ibuprofen-S [endoplasmic_reticulum] + NADPH [endoplasmic_reticulum] + Oxygen [endoplasmic_reticulum] + 0.228801 prot_A0A0G2JE14 [cytoplasm] -> 2-hydroxy-S-ibuprofen [endoplasmic_reticulum] + H2O [endoplasmic_reticulum] + NADP+ [endoplasmic_reticulum]
   Genes: Cyp3a59

1245. Oxidation of S-ibuprofen to 2-hydroxy-ibuprofen in heaptocytes
   H+ [endoplasmic_reticulum] + ibuprofen-S [endoplasmic_reticulum] + NADPH [endoplasmic_reticulum] + Oxygen [endoplasmic_reticulum] + 1.23229 prot_D3YYZ0 [cytoplasm] -> 2-hydroxy-S-ibuprofen [endoplasmic_reticulum] + H2O [endoplasmic_reticulum] + NADP+ [endoplasmic_reticulum]
   Genes: Cyp3a57

1246. Oxidation of S-ibuprofen to 2-hydroxy-ibuprofen in heaptocytes
   H+ [endoplasmic_reticulum] + ibuprofen-S [endoplasmic_reticulum] + NADPH [endoplasmic_reticulum] + Oxygen [endoplasmic_reticulum] + 0.224103 prot_Q9JMA7 [cytoplasm] -> 2-hydroxy-S-ibuprofen [endoplasmic_reticulum] + H2O [endoplasmic_reticulum] + NADP+ [endoplasmic_reticulum]
   Genes: Cyp3a41b

1247. Oxidation of S-ibuprofen to 2-hydroxy-ibuprofen in heaptocytes
   H+ [endoplasmic_reticulum] + ibuprofen-S [endoplasmic_reticulum] + NADPH [endoplasmic_reticulum] + Oxygen [endoplasmic_reticulum] + 0.127567 prot_Q148B1 [cytoplasm] -> 2-hydroxy-S-ibuprofen [endoplasmic_reticulum] + H2O [endoplasmic_reticulum] + NADP+ [endoplasmic_reticulum]
   Genes: Cyp2c65

1248. Oxidation of S-ibuprofen to 2-hydroxy-ibuprofen in heaptocytes
   H+ [endoplasmic_reticulum] + ibuprofen-S [endoplasmic_reticulum] + NADPH [endoplasmic_reticulum] + Oxygen [endoplasmic_reticulum] + 0.127608 prot_P56655 [cytoplasm] -> 2-hydroxy-S-ibuprofen [endoplasmic_reticulum] + H2O [endoplasmic_reticulum] + NADP+ [endoplasmic_reticulum]
   Genes: Cyp2c38

1249. Oxidation of S-ibuprofen to 2-hydroxy-ibuprofen in heaptocytes
   H+ [endoplasmic_reticulum] + ibuprofen-S [endoplasmic_reticulum] + NADPH [endoplasmic_reticulum] + Oxygen [endoplasmic_reticulum] + 0.126443 prot_Q64458 [cytoplasm] -> 2-hydroxy-S-ibuprofen [endoplasmic_reticulum] + H2O [endoplasmic_reticulum] + NADP+ [endoplasmic_reticulum]
   Genes: Cyp2c29

1250. Oxidation of S-ibuprofen to 2-hydroxy-ibuprofen in heaptocytes
   H+ [endoplasmic_reticulum] + ibuprofen-S [endoplasmic_reticulum] + NADPH [endoplasmic_reticulum] + Oxygen [endoplasmic_reticulum] + 0.126695 prot_P56656 [cytoplasm] -> 2-hydroxy-S-ibuprofen [endoplasmic_reticulum] + H2O [endoplasmic_reticulum] + NADP+ [endoplasmic_reticulum]
   Genes: Cyp2c39

1251. Oxidation of S-ibuprofen to 2-hydroxy-ibuprofen in heaptocytes
   H+ [endoplasmic_reticulum] + ibuprofen-S [endoplasmic_reticulum] + NADPH [endoplasmic_reticulum] + Oxygen [endoplasmic_reticulum] + 0.13059 prot_D3Z707 [cytoplasm] -> 2-hydroxy-S-ibuprofen [endoplasmic_reticulum] + H2O [endoplasmic_reticulum] + NADP+ [endoplasmic_reticulum]
   Genes: Cyp3a25

1252. Oxidation of S-ibuprofen to 2-hydroxy-ibuprofen in heaptocytes
   H+ [endoplasmic_reticulum] + ibuprofen-S [endoplasmic_reticulum] + NADPH [endoplasmic_reticulum] + Oxygen [endoplasmic_reticulum] + 0.526455 prot_Q3UW87 [cytoplasm] -> 2-hydroxy-S-ibuprofen [endoplasmic_reticulum] + H2O [endoplasmic_reticulum] + NADP+ [endoplasmic_reticulum]
   Genes: Cyp3a13

1253. Oxidation of S-ibuprofen to 2-hydroxy-ibuprofen in heaptocytes
   H+ [endoplasmic_reticulum] + ibuprofen-S [endoplasmic_reticulum] + NADPH [endoplasmic_reticulum] + Oxygen [endoplasmic_reticulum] + 0.357375 prot_Q2KHL4 [cytoplasm] -> 2-hydroxy-S-ibuprofen [endoplasmic_reticulum] + H2O [endoplasmic_reticulum] + NADP+ [endoplasmic_reticulum]
   Genes: Cyp3a16

1254. Oxidation of S-ibuprofen to 2-hydroxy-ibuprofen in heaptocytes
   H+ [endoplasmic_reticulum] + ibuprofen-S [endoplasmic_reticulum] + NADPH [endoplasmic_reticulum] + Oxygen [endoplasmic_reticulum] + 3.34191 prot_Q9EQW4 [cytoplasm] -> 2-hydroxy-S-ibuprofen [endoplasmic_reticulum] + H2O [endoplasmic_reticulum] + NADP+ [endoplasmic_reticulum]
   Genes: Cyp3a44

1255. Oxidation of S-ibuprofen to 3-hydroxy-ibuprofen in heaptocytes
   H+ [endoplasmic_reticulum] + ibuprofen-S [endoplasmic_reticulum] + NADPH [endoplasmic_reticulum] + Oxygen [endoplasmic_reticulum] + 288.067 prot_D6RJ25 [cytoplasm] -> 3-hydroxy S-ibuprofen [endoplasmic_reticulum] + H2O [endoplasmic_reticulum] + NADP+ [endoplasmic_reticulum]
   Genes: Cyp2c66

1256. Oxidation of S-ibuprofen to 3-hydroxy-ibuprofen in heaptocytes
   H+ [endoplasmic_reticulum] + ibuprofen-S [endoplasmic_reticulum] + NADPH [endoplasmic_reticulum] + Oxygen [endoplasmic_reticulum] + 0.304686 prot_Q3UEN8 [cytoplasm] -> 3-hydroxy S-ibuprofen [endoplasmic_reticulum] + H2O [endoplasmic_reticulum] + NADP+ [endoplasmic_reticulum]
   Genes: Cyp3a11

1257. Oxidation of S-ibuprofen to 3-hydroxy-ibuprofen in heaptocytes
   H+ [endoplasmic_reticulum] + ibuprofen-S [endoplasmic_reticulum] + NADPH [endoplasmic_reticulum] + Oxygen [endoplasmic_reticulum] + 0.228801 prot_A0A0G2JE14 [cytoplasm] -> 3-hydroxy S-ibuprofen [endoplasmic_reticulum] + H2O [endoplasmic_reticulum] + NADP+ [endoplasmic_reticulum]
   Genes: Cyp3a59

1258. Oxidation of S-ibuprofen to 3-hydroxy-ibuprofen in heaptocytes
   H+ [endoplasmic_reticulum] + ibuprofen-S [endoplasmic_reticulum] + NADPH [endoplasmic_reticulum] + Oxygen [endoplasmic_reticulum] + 1.23229 prot_D3YYZ0 [cytoplasm] -> 3-hydroxy S-ibuprofen [endoplasmic_reticulum] + H2O [endoplasmic_reticulum] + NADP+ [endoplasmic_reticulum]
   Genes: Cyp3a57

1259. Oxidation of S-ibuprofen to 3-hydroxy-ibuprofen in heaptocytes
   H+ [endoplasmic_reticulum] + ibuprofen-S [endoplasmic_reticulum] + NADPH [endoplasmic_reticulum] + Oxygen [endoplasmic_reticulum] + 0.224103 prot_Q9JMA7 [cytoplasm] -> 3-hydroxy S-ibuprofen [endoplasmic_reticulum] + H2O [endoplasmic_reticulum] + NADP+ [endoplasmic_reticulum]
   Genes: Cyp3a41b

1260. Oxidation of S-ibuprofen to 3-hydroxy-ibuprofen in heaptocytes
   H+ [endoplasmic_reticulum] + ibuprofen-S [endoplasmic_reticulum] + NADPH [endoplasmic_reticulum] + Oxygen [endoplasmic_reticulum] + 0.127567 prot_Q148B1 [cytoplasm] -> 3-hydroxy S-ibuprofen [endoplasmic_reticulum] + H2O [endoplasmic_reticulum] + NADP+ [endoplasmic_reticulum]
   Genes: Cyp2c65

1261. Oxidation of S-ibuprofen to 3-hydroxy-ibuprofen in heaptocytes
   H+ [endoplasmic_reticulum] + ibuprofen-S [endoplasmic_reticulum] + NADPH [endoplasmic_reticulum] + Oxygen [endoplasmic_reticulum] + 0.127608 prot_P56655 [cytoplasm] -> 3-hydroxy S-ibuprofen [endoplasmic_reticulum] + H2O [endoplasmic_reticulum] + NADP+ [endoplasmic_reticulum]
   Genes: Cyp2c38

1262. Oxidation of S-ibuprofen to 3-hydroxy-ibuprofen in heaptocytes
   H+ [endoplasmic_reticulum] + ibuprofen-S [endoplasmic_reticulum] + NADPH [endoplasmic_reticulum] + Oxygen [endoplasmic_reticulum] + 0.126443 prot_Q64458 [cytoplasm] -> 3-hydroxy S-ibuprofen [endoplasmic_reticulum] + H2O [endoplasmic_reticulum] + NADP+ [endoplasmic_reticulum]
   Genes: Cyp2c29

1263. Oxidation of S-ibuprofen to 3-hydroxy-ibuprofen in heaptocytes
   H+ [endoplasmic_reticulum] + ibuprofen-S [endoplasmic_reticulum] + NADPH [endoplasmic_reticulum] + Oxygen [endoplasmic_reticulum] + 0.126695 prot_P56656 [cytoplasm] -> 3-hydroxy S-ibuprofen [endoplasmic_reticulum] + H2O [endoplasmic_reticulum] + NADP+ [endoplasmic_reticulum]
   Genes: Cyp2c39

1264. Oxidation of S-ibuprofen to 3-hydroxy-ibuprofen in heaptocytes
   H+ [endoplasmic_reticulum] + ibuprofen-S [endoplasmic_reticulum] + NADPH [endoplasmic_reticulum] + Oxygen [endoplasmic_reticulum] + 0.13059 prot_D3Z707 [cytoplasm] -> 3-hydroxy S-ibuprofen [endoplasmic_reticulum] + H2O [endoplasmic_reticulum] + NADP+ [endoplasmic_reticulum]
   Genes: Cyp3a25

1265. Oxidation of S-ibuprofen to 3-hydroxy-ibuprofen in heaptocytes
   H+ [endoplasmic_reticulum] + ibuprofen-S [endoplasmic_reticulum] + NADPH [endoplasmic_reticulum] + Oxygen [endoplasmic_reticulum] + 0.526455 prot_Q3UW87 [cytoplasm] -> 3-hydroxy S-ibuprofen [endoplasmic_reticulum] + H2O [endoplasmic_reticulum] + NADP+ [endoplasmic_reticulum]
   Genes: Cyp3a13

1266. Oxidation of S-ibuprofen to 3-hydroxy-ibuprofen in heaptocytes
   H+ [endoplasmic_reticulum] + ibuprofen-S [endoplasmic_reticulum] + NADPH [endoplasmic_reticulum] + Oxygen [endoplasmic_reticulum] + 0.357375 prot_Q2KHL4 [cytoplasm] -> 3-hydroxy S-ibuprofen [endoplasmic_reticulum] + H2O [endoplasmic_reticulum] + NADP+ [endoplasmic_reticulum]
   Genes: Cyp3a16

1267. Oxidation of S-ibuprofen to 3-hydroxy-ibuprofen in heaptocytes
   H+ [endoplasmic_reticulum] + ibuprofen-S [endoplasmic_reticulum] + NADPH [endoplasmic_reticulum] + Oxygen [endoplasmic_reticulum] + 3.34191 prot_Q9EQW4 [cytoplasm] -> 3-hydroxy S-ibuprofen [endoplasmic_reticulum] + H2O [endoplasmic_reticulum] + NADP+ [endoplasmic_reticulum]
   Genes: Cyp3a44

1268. IBUP Sitr (reversible)
   ibuprofen-S [endoplasmic_reticulum] -> ibuprofen-S [cytoplasm]

1269. Biliary excretion of ibuprofen from hepatocytes
   ATP [cytoplasm] + H2O [cytoplasm] + ibuprofen-S [cytoplasm] -> ADP [cytoplasm] + H+ [cytoplasm] + ibuprofen-S [extracellular] + Orthophosphate [cytoplasm]

1270. Uptake of ibuprofen-S into hepatocytes
   ibuprofen-S [extracellular] + Urate [cytoplasm] -> ibuprofen-S [cytoplasm] + Urate [extracellular]

1271. Uptake of ibuprofen-S into hepatocytes (reversible)
   ibuprofen-S [cytoplasm] + Urate [extracellular] -> ibuprofen-S [extracellular] + Urate [cytoplasm]

1272. Passive diffusion of ibuprofen S
   ibuprofen-S [extracellular] -> ibuprofen-S [cytoplasm]

1273. Passive diffusion of ibuprofen S (reversible)
   ibuprofen-S [cytoplasm] -> ibuprofen-S [extracellular]

1274. Uptake of ibuprofen-R into hepatocytes
   ibuprofen-R [extracellular] + Urate [cytoplasm] -> ibuprofen-R [cytoplasm] + Urate [extracellular]

1275. IBUP Ritr
   ibuprofen-R [cytoplasm] -> ibuprofen-R [endoplasmic_reticulum]

1276. Oxidation of R-ibuprofen to 2-hydroxy-ibuprofen in heaptocytes
   H+ [endoplasmic_reticulum] + ibuprofen-R [endoplasmic_reticulum] + NADPH [endoplasmic_reticulum] + Oxygen [endoplasmic_reticulum] + 288.067 prot_D6RJ25 [cytoplasm] -> 2-hydroxy-R-ibuprofen [endoplasmic_reticulum] + H2O [endoplasmic_reticulum] + NADP+ [endoplasmic_reticulum]
   Genes: Cyp2c66

1277. Oxidation of R-ibuprofen to 2-hydroxy-ibuprofen in heaptocytes
   H+ [endoplasmic_reticulum] + ibuprofen-R [endoplasmic_reticulum] + NADPH [endoplasmic_reticulum] + Oxygen [endoplasmic_reticulum] + 0.304686 prot_Q3UEN8 [cytoplasm] -> 2-hydroxy-R-ibuprofen [endoplasmic_reticulum] + H2O [endoplasmic_reticulum] + NADP+ [endoplasmic_reticulum]
   Genes: Cyp3a11

1278. Oxidation of R-ibuprofen to 2-hydroxy-ibuprofen in heaptocytes
   H+ [endoplasmic_reticulum] + ibuprofen-R [endoplasmic_reticulum] + NADPH [endoplasmic_reticulum] + Oxygen [endoplasmic_reticulum] + 0.228801 prot_A0A0G2JE14 [cytoplasm] -> 2-hydroxy-R-ibuprofen [endoplasmic_reticulum] + H2O [endoplasmic_reticulum] + NADP+ [endoplasmic_reticulum]
   Genes: Cyp3a59

1279. Oxidation of R-ibuprofen to 2-hydroxy-ibuprofen in heaptocytes
   H+ [endoplasmic_reticulum] + ibuprofen-R [endoplasmic_reticulum] + NADPH [endoplasmic_reticulum] + Oxygen [endoplasmic_reticulum] + 1.23229 prot_D3YYZ0 [cytoplasm] -> 2-hydroxy-R-ibuprofen [endoplasmic_reticulum] + H2O [endoplasmic_reticulum] + NADP+ [endoplasmic_reticulum]
   Genes: Cyp3a57

1280. Oxidation of R-ibuprofen to 2-hydroxy-ibuprofen in heaptocytes
   H+ [endoplasmic_reticulum] + ibuprofen-R [endoplasmic_reticulum] + NADPH [endoplasmic_reticulum] + Oxygen [endoplasmic_reticulum] + 0.224103 prot_Q9JMA7 [cytoplasm] -> 2-hydroxy-R-ibuprofen [endoplasmic_reticulum] + H2O [endoplasmic_reticulum] + NADP+ [endoplasmic_reticulum]
   Genes: Cyp3a41b

1281. Oxidation of R-ibuprofen to 2-hydroxy-ibuprofen in heaptocytes
   H+ [endoplasmic_reticulum] + ibuprofen-R [endoplasmic_reticulum] + NADPH [endoplasmic_reticulum] + Oxygen [endoplasmic_reticulum] + 0.127567 prot_Q148B1 [cytoplasm] -> 2-hydroxy-R-ibuprofen [endoplasmic_reticulum] + H2O [endoplasmic_reticulum] + NADP+ [endoplasmic_reticulum]
   Genes: Cyp2c65

1282. Oxidation of R-ibuprofen to 2-hydroxy-ibuprofen in heaptocytes
   H+ [endoplasmic_reticulum] + ibuprofen-R [endoplasmic_reticulum] + NADPH [endoplasmic_reticulum] + Oxygen [endoplasmic_reticulum] + 0.127608 prot_P56655 [cytoplasm] -> 2-hydroxy-R-ibuprofen [endoplasmic_reticulum] + H2O [endoplasmic_reticulum] + NADP+ [endoplasmic_reticulum]
   Genes: Cyp2c38

1283. Oxidation of R-ibuprofen to 2-hydroxy-ibuprofen in heaptocytes
   H+ [endoplasmic_reticulum] + ibuprofen-R [endoplasmic_reticulum] + NADPH [endoplasmic_reticulum] + Oxygen [endoplasmic_reticulum] + 0.126443 prot_Q64458 [cytoplasm] -> 2-hydroxy-R-ibuprofen [endoplasmic_reticulum] + H2O [endoplasmic_reticulum] + NADP+ [endoplasmic_reticulum]
   Genes: Cyp2c29

1284. Oxidation of R-ibuprofen to 2-hydroxy-ibuprofen in heaptocytes
   H+ [endoplasmic_reticulum] + ibuprofen-R [endoplasmic_reticulum] + NADPH [endoplasmic_reticulum] + Oxygen [endoplasmic_reticulum] + 0.126695 prot_P56656 [cytoplasm] -> 2-hydroxy-R-ibuprofen [endoplasmic_reticulum] + H2O [endoplasmic_reticulum] + NADP+ [endoplasmic_reticulum]
   Genes: Cyp2c39

1285. Oxidation of R-ibuprofen to 2-hydroxy-ibuprofen in heaptocytes
   H+ [endoplasmic_reticulum] + ibuprofen-R [endoplasmic_reticulum] + NADPH [endoplasmic_reticulum] + Oxygen [endoplasmic_reticulum] + 0.13059 prot_D3Z707 [cytoplasm] -> 2-hydroxy-R-ibuprofen [endoplasmic_reticulum] + H2O [endoplasmic_reticulum] + NADP+ [endoplasmic_reticulum]
   Genes: Cyp3a25

1286. Oxidation of R-ibuprofen to 2-hydroxy-ibuprofen in heaptocytes
   H+ [endoplasmic_reticulum] + ibuprofen-R [endoplasmic_reticulum] + NADPH [endoplasmic_reticulum] + Oxygen [endoplasmic_reticulum] + 0.526455 prot_Q3UW87 [cytoplasm] -> 2-hydroxy-R-ibuprofen [endoplasmic_reticulum] + H2O [endoplasmic_reticulum] + NADP+ [endoplasmic_reticulum]
   Genes: Cyp3a13

1287. Oxidation of R-ibuprofen to 2-hydroxy-ibuprofen in heaptocytes
   H+ [endoplasmic_reticulum] + ibuprofen-R [endoplasmic_reticulum] + NADPH [endoplasmic_reticulum] + Oxygen [endoplasmic_reticulum] + 0.357375 prot_Q2KHL4 [cytoplasm] -> 2-hydroxy-R-ibuprofen [endoplasmic_reticulum] + H2O [endoplasmic_reticulum] + NADP+ [endoplasmic_reticulum]
   Genes: Cyp3a16

1288. Oxidation of R-ibuprofen to 2-hydroxy-ibuprofen in heaptocytes
   H+ [endoplasmic_reticulum] + ibuprofen-R [endoplasmic_reticulum] + NADPH [endoplasmic_reticulum] + Oxygen [endoplasmic_reticulum] + 3.34191 prot_Q9EQW4 [cytoplasm] -> 2-hydroxy-R-ibuprofen [endoplasmic_reticulum] + H2O [endoplasmic_reticulum] + NADP+ [endoplasmic_reticulum]
   Genes: Cyp3a44

1289. Oxidation of R-ibuprofen to 3-hydroxy-ibuprofen in heaptocytes
   H+ [endoplasmic_reticulum] + ibuprofen-R [endoplasmic_reticulum] + NADPH [endoplasmic_reticulum] + Oxygen [endoplasmic_reticulum] + 288.067 prot_D6RJ25 [cytoplasm] -> 3-hydroxy R-ibuprofen [endoplasmic_reticulum] + H2O [endoplasmic_reticulum] + NADP+ [endoplasmic_reticulum]
   Genes: Cyp2c66

1290. Oxidation of R-ibuprofen to 3-hydroxy-ibuprofen in heaptocytes
   H+ [endoplasmic_reticulum] + ibuprofen-R [endoplasmic_reticulum] + NADPH [endoplasmic_reticulum] + Oxygen [endoplasmic_reticulum] + 0.304686 prot_Q3UEN8 [cytoplasm] -> 3-hydroxy R-ibuprofen [endoplasmic_reticulum] + H2O [endoplasmic_reticulum] + NADP+ [endoplasmic_reticulum]
   Genes: Cyp3a11